Vitamin B12 metabolism in Acinetobacter baumannii AB1H8
Subsystem of AGORA2 Acinetobacter baumannii AB1H8, a genome-scale metabolic model of Acinetobacter baumannii AB1H8, version 2.01. It holds 13 reactions and 8 genes.

- ATP + Cobinamide + H+ <=> Adenosyl cobinamide + triphosphate(5-) in the cytosol. Cobinamide adenyltransferase (EC 2.5.1.17), no gene assigned. MetaNetX MNXR81868.
- Adenosyl cobinamide + ATP => Adenosyl cobinamide phosphate + ADP + H+ in the cytosol. Adenosyl cobinamide kinase (EC 2.7.1.156), encoded by B820_RS0100375. MetaNetX MNXR81559.
- Adenosyl cobinamide phosphate + GTP + H+ => Adenosine-GDP-cobinamide + Diphosphate in the cytosol. Adenosyl cobinamide phosphate guanyltransferase (EC 2.7.1.156), encoded by 1222031.3.76_35.peg. MetaNetX MNXR356.
- Adenosine-GDP-cobinamide + N1-(alpha-D-ribosyl)-5,6-dimethylbenzimidazole => Adenosylcobalamin + GMP + H+ in the cytosol. Adenosylcobalamin 5-phosphate synthase (EC 3.1.3.73), encoded by 1222031.3.72_38.peg. MetaNetX MNXR81563.
- Adenosyl cobinamide + GTP => Adenosyl cobinamide phosphate + GDP + H+ in the cytosol. Adenosyl cobinamide kinase (GTP) (EC 2.7.1.156), encoded by B820_RS0100375. MetaNetX MNXR85460.
- 2 S-Adenosyl-L-methionine + Coproporphyrinogen III => 2 CO2 + 2 5-Deoxyadenosine + 2 L-methionine + Protoporphyrinogen IX in the cytosol. Oxygen Independent coproporphyrinogen-III oxidase (EC 1.3.99.22), no gene assigned. MetaNetX MNXR1273.
- 3 Fumarate + Protoporphyrinogen IX => Protoporphyrin + 3 Succinate in the cytosol. protoporphyrinogen oxidase (anaerobic) (EC 1.3.3.4), no gene assigned. MetaNetX MNXR69778.
- ATP + Cob(I)yrinate a,c diamide + H+ => Adenosyl cobyrinate diamide + triphosphate(5-) in the cytosol. cob(I)yrinic acid a,c-diamide adenosyltransferase (EC 2.5.1.17), encoded by 1222031.3.3304_30.peg. MetaNetX MNXR82082.
- N1-(5-Phospho-alpha-D-ribosyl)-5,6-dimethylbenzimidazole + H2O => phosphate + N1-(alpha-D-ribosyl)-5,6-dimethylbenzimidazole in the cytosol. alpha-ribazole 5-phosphate phosphatase (EC 3.1.3.-), encoded by B820_RS0115060 or B820_RS0100365. MetaNetX MNXR4671.
- S-Adenosyl-L-methionine + Uroporphyrinogen III <=> S-Adenosyl-L-homocysteine + H+ + Precorrin 1 in the cytosol. S adenosyl L methionine uroporphyrinogen III C methyltransferase, encoded by B820_RS0112640. MetaNetX MNXR5475.
- S-Adenosyl-L-methionine + Precorrin 1 <=> S-Adenosyl-L-homocysteine + dihydrosirohydrochlorin in the cytosol. S adenosyl L methionine precorrin 1 C methyltransferase, encoded by B820_RS0112640. MetaNetX MNXR6043.
- dihydrosirohydrochlorin + NAD+ => H+ + NADH + sirohydrochlorin in the cytosol. sirohydrochlorin dehydrogenase (NAD) (EC 1.3.1.76, 2.1.1.107), encoded by 1222031.3.2502_1_2.peg or 1222031.3.2502_1_2.peg. MetaNetX MNXR69898.
- Fe2+ + sirohydrochlorin => 3 H+ + Siroheme in the cytosol. sirohydrochlorin ferrochelatase (EC 2.1.1.107, 1.3.1.76, 4.99.1.4), encoded by B820_RS0112640. MetaNetX MNXR69900.

Genes: 1222031.3.76_35.peg, B820_RS0100375, 1222031.3.72_38.peg, 1222031.3.3304_30.peg, B820_RS0112640, B820_RS0115060, B820_RS0100365, 1222031.3.2502_1_2.peg